One subsystem of KBase model GCF_000203855.3, a genome-scale metabolic model of Lactiplantibacillus plantarum WCFS1: 14 reactions and 19 genes.
The model file names no subsystems; reactions are grouped by the subsystem or pathway that their identifiers have in BiGG, VMH, KEGG or MetaCyc, so a group may be only a fragment of its pathway.

reaction | equation | compartment | EC | gene rule | PMID
N-Acetylneuraminate pyruvate-lyase (N-acetyl-D-mannosamine-forming) | Neu5Ac <-> Pyruvate + N-Acetyl-D-mannosamine | cytosol | 2.7.1.59, 4.1.3.3, 4.2.1.66 | lp_3568 | -
ATP:N-acyl-D-mannosamine 6-phosphotransferase | ATP + N-Acetyl-D-mannosamine <-> ADP + H+ + N-Acetylmannosamine 6-phosphate | cytosol | 2.7.1.60 | lp_2965 and lp_3630 and lp_0441 and lp_3567 | -
N-Acetyl-D-glucosamine 6-phosphate 2-epimerase | N-Acetyl-D-glucosamine 6-phosphate <-> N-Acetylmannosamine 6-phosphate | cytosol | 5.1.3.9 | lp_3571 | -
N-Acetyl-D-glucosamine-6-phosphate amidohydrolase | H2O + N-Acetyl-D-glucosamine 6-phosphate <-> Acetate + D-Glucosamine phosphate | cytosol | 3.5.1.25 | lp_0562 | -
D-glucosamine-6-phosphate aminohydrolase (ketol isomerizing) | H2O + D-Glucosamine phosphate -> NH3 + D-fructose-6-phosphate | cytosol | 3.5.99.6 | lp_0226 | -
D-Glucosamine 1-phosphate 1,6-phosphomutase | D-Glucosamine1-phosphate <-> D-Glucosamine phosphate | cytosol | 5.4.2.10 | lp_0820 | -
UDP-N-acetylmuramate:NADP+ oxidoreductase | NADP + UDP-MurNAc <-> NADPH + H+ + UDP-N-acetylglucosamine enolpyruvate | cytosol | 1.1.1.158, 1.3.1.98 | lp_0814 | -
Phosphoenolpyruvate:UDP-N-acetyl-D-glucosamine 1-carboxyvinyl-transferase | UDP-N-acetylglucosamine + Phosphoenolpyruvate <-> Phosphate + UDP-N-acetylglucosamine enolpyruvate | cytosol | 2.5.1.7 | lp_2361 and lp_0510 | -
chitobiose N-acetylglucosaminohydrolase | H2O + Chitobiose -> 2 N-Acetyl-D-glucosamine | cytosol | 3.2.1.52 | lp_3389 | -
Acetyl-CoA:D-glucosamine-1-phosphate N-acetyltransferase | Acetyl-CoA + D-Glucosamine1-phosphate -> CoA + H+ + N-Acetyl-D-glucosamine1-phosphate | cytosol | 2.3.1.157 | lp_0467 | -
UTP:N-acetyl-alpha-D-glucosamine-1-phosphate uridylyltransferase | UTP + N-Acetyl-D-glucosamine1-phosphate <-> PPi + UDP-N-acetylglucosamine | cytosol | 2.7.7.23 | lp_0467 | -
UDP-N-acetyl-D-glucosamine 2-epimerase | H2O + UDP-N-acetylglucosamine -> UDP + N-Acetyl-D-mannosamine | cytosol | 3.2.1.183, 5.1.3.14 | lp_1173 | -
UDP-N-acetyl-D-glucosamine 4-epimerase | UDP-N-acetylglucosamine <-> UDP-N-acetyl-D-galactosamine | cytosol | 5.1.3.2, 5.1.3.7 | lp_3481 and lp_2105 and lp_1200 and lp_0709 | -
UDP-N-acetyl-D-glucosamine 2-epimerase | UDP-N-acetylglucosamine <-> UDP-N-acetyl-D-mannosamine | cytosol | 5.1.3.14 | lp_1173 | -

Genes: lp_3568, lp_1173, lp_3481, lp_2105, lp_1200, lp_0709, lp_0562, lp_2965, lp_3630, lp_0441, lp_3567, lp_0226, lp_3571, lp_0814, lp_2361, lp_0510, lp_3389, lp_0467, lp_0820

Subsystem: Amino sugar and nucleotide sugar metabolism